# Teichoic acid biosynthesis - Haemophilus influenzae PittGG (nontypeable)
KEGG pathway hiq00552
Organism: Haemophilus influenzae PittGG (nontypeable) (Prokaryotes > Bacteria > other Gammaproteobacteria > Haemophilus)
Projected from a reference pathway through KEGG orthologs, so not all of it need apply to this organism.
Only part of this genome's gene assignments is listed here.
Class: Metabolism > Glycan biosynthesis and metabolism

[Reactions]
  CDP-choline + (FucNAc4N)1 (GalNAc)2 (Glc)1 (Rib-ol)1 (P)1 (PP-Und)1 => (Cho)1 (FucNAc4N)1 (GalNAc)2 (Glc)1 (Rib-ol)1 (P)2 (PP-Und)1. CDP-choline + G13199 <=> CMP + G13200 (R12821, EC 2.7.8.-). Catalysed by lipopolysaccharide cholinephosphotransferase: CGSHiGG_00100, CGSHiGG_00265.
  UDP-N-acetyl-D-glucosamine + di-trans,poly-cis-Undecaprenyl phosphate => N-Acetyl-alpha-D-glucosaminyl-diphospho-ditrans,octacis-undecaprenol. UDP-N-acetyl-D-glucosamine + di-trans,poly-cis-Undecaprenyl phosphate <=> N-Acetyl-alpha-D-glucosaminyl-diphospho-ditrans,octacis-undecaprenol + UMP (R12859, EC 2.7.8.33). Catalysed by UDP-GlcNAc:undecaprenyl-phosphate/decaprenyl-phosphate GlcNAc-1-phosphate transferase: CGSHiGG_02330.
